De Novo Triacylglycerol Biosynthesis TG(14:0/15:0/20:3(8Z,11Z,14Z)) (SMP0063971, PW064981)

Organism: Mus musculus
Category: Metabolic

Summary
A triglyceride (TG, triacylglycerol, TAG, or triacylglyceride) is an ester derived from glycerol and three fatty acids. Triglycerides are the main constituents of body fat in humans and other animals, as well as vegetable fat. They are also present in the blood to enable the bidirectional transference of adipose fat and blood glucose from the liver, and are a major component of human skin oils (Wikipedia). De novo biosynthesis of triglycerides is also known as the phosphatidic acid pathway, and it is mainly associated with the liver and adipose tissue. All membrane-localized enzymes are coloured dark green in the image. First, dihydroxyacetone phosphate (or glycerone phosphate) from glycolysis is used by the cytosolic enzyme glycerol-3-phosphate dehydrogenase [NAD(+)] to synthesize sn-glycerol 3-phosphate. Second, the mitochondrial outer membrane enzyme glycerol-3-phosphate acyltransferase esterifies an acyl-group to the sn-1 position of sn-glycerol 3-phosphate to form 1-acyl-sn-glycerol 3-phosphate (lysophosphatidic acid or LPA). The next three steps are localized to the endoplasmic reticulum membrane. The enzyme 1-acyl-sn-glycerol-3-phosphate acyltransferase converts LPA into phosphatidic acid (1,2-diacyl-sn-glycerol 3-phosphate) by esterifying an acyl-group to the sn-2 position of the glycerol backbone. Next, magnesium-dependent phosphatidate phosphatase catalyzes the conversion of phosphatidic acid into diacylglycerol. Last, the enzyme diacylglycerol O-acyltransferase synthesizes triacylglycerol from diacylglycerol and a fatty acyl-CoA.

Proteins
Diacylglycerol O-acyltransferase 1 (Dgat1, Q9Z2A7); Glycerol-3-phosphate acyltransferase 1, mitochondrial (Gpam, Q61586); Phosphatidate phosphatase LPIN1 (Lpin1, Q91ZP3); 1-acyl-sn-glycerol-3-phosphate acyltransferase beta (Agpat2, Q8K3K7); Glycerol-3-phosphate dehydrogenase [NAD(+)], cytoplasmic (Gpd1, P13707)

Metabolites
Coenzyme A; DG(14:0/15:0/0:0); Dihomo-gamma-Linolenoyl-CoA; Dihydroxyacetone phosphate; Glycerol 3-phosphate; Hydrogen Ion; LPA(14:0/0:0); NAD; NADH; PA(14:0/15:0); Pentadecanoyl-CoA; Phosphate; TG(14:0/15:0/20:3(8Z,11Z,14Z)); Tetradecanoyl-CoA; Water

Reactions
1. NADH + Dihydroxyacetone phosphate + Hydrogen Ion => NAD + Glycerol 3-phosphate; catalysed by Glycerol-3-phosphate dehydrogenase [NAD(+)], cytoplasmic (Gpd1)
2. Tetradecanoyl-CoA + Glycerol 3-phosphate => Coenzyme A + LPA(14:0/0:0); catalysed by Glycerol-3-phosphate acyltransferase 1, mitochondrial (Gpam)
3. Transport: LPA(14:0/0:0) [Mitochondrial Outer Membrane] => LPA(14:0/0:0) [Endoplasmic Reticulum Membrane]
4. Pentadecanoyl-CoA + LPA(14:0/0:0) => Coenzyme A + PA(14:0/15:0); catalysed by 1-acyl-sn-glycerol-3-phosphate acyltransferase beta (Agpat2)
5. Water + PA(14:0/15:0) => DG(14:0/15:0/0:0) + Phosphate; catalysed by Phosphatidate phosphatase LPIN1 (Lpin1)
6. Dihomo-gamma-Linolenoyl-CoA + DG(14:0/15:0/0:0) => Coenzyme A + TG(14:0/15:0/20:3(8Z,11Z,14Z)); catalysed by Diacylglycerol O-acyltransferase 1 (Dgat1)

Linked pathways
Glycolysis via Dihydroxyacetone phosphate